Cofactor and Prosthetic Group Biosynthesis in Melioribacter roseus P3M-2
Subsystem of KBase model GCF_000279145.1, a genome-scale metabolic model of Melioribacter roseus P3M-2. It holds 4 reactions and 6 genes.
The model file names no subsystems; reactions are grouped by the subsystem or pathway that their identifiers have in BiGG, VMH, KEGG or MetaCyc, so a group may be only a fragment of its pathway.

1. 2C-methyl-D-erythritol 2,4 cyclodiphosphate dehydratase (rxn05293_c0)
   NADH + H+ + 2-C-methyl-D-erythritol2-4-cyclodiphosphate → H2O + NAD + 1-Hydroxy-2-methyl-2-butenyl 4-diphosphate  (cytosol)
   Genes: MROS_RS06855

2. thiazole phosphate synthesis (rxn09310_c0)
   ATP + L-Tyrosine + L-Cysteine + 1-deoxy-D-xylulose5-phosphate → H2O + CO2 + PPi + AMP + L-Alanine + 2 H+ + 4-Methyl-5--2-phosphoethyl-thiazole + 4-Hydroxy-benzylalcohol  (cytosol)
   Genes: MROS_RS12420 and MROS_RS04515 and MROS_RS07420 and MROS_RS14270 and MROS_RS04505

3. 4-amino-2-methyl-5-phosphomethylpyrimidine synthetase (rxn08131_c0)
   H2O + NAD + AIR → NADH + 2 Formate + 4 H+ + 4-Amino-5-phosphomethyl-2-methylpyrimidine  (cytosol)

4. S-adenosylmethione:2-demethylmenaquinone methyltransferase (rxn10094_c0)
   S-Adenosyl-L-methionine + 2-Demethylmenaquinone 8 → S-Adenosyl-homocysteine + H+ + Menaquinone 8  (cytosol)